KBase model GCF_001767275.1: genome-scale metabolic model of Pediococcus acidilactici

The model has 930 reactions, 883 metabolites and 570 genes. Metabolites by compartment: cytosol 818, extracellular space 65.
The model file names no subsystems; reactions are grouped by the subsystem or pathway that their identifiers have in BiGG, VMH, KEGG or MetaCyc, so a group may be only a fragment of its pathway.

Subsystems (reactions, genes):
- Reactions with no subsystem: 234, 171
- Exchange and demand reactions: 66, 0
- Pyrimidine metabolism: 54, 35
- Purine metabolism: 53, 45
- Glycerophospholipid metabolism: 45, 11
- Transport: 30, 25
- Transport, Inner Membrane: 30, 60
- Fatty acid biosynthesis: 26, 11
- Pentose phosphate pathway: 19, 25
- Porphyrin and chlorophyll metabolism: 18, 2
- Glycolysis / Gluconeogenesis: 17, 27
- Pentose and glucuronate interconversions: 14, 16
- Ubiquinone and other terpenoid-quinone biosynthesis: 14, 3
- Amino sugar and nucleotide sugar metabolism: 13, 14
- Alanine, aspartate and glutamate metabolism: 12, 12
- Folate biosynthesis: 11, 6
- Pantothenate and CoA biosynthesis: 11, 6
- Terpenoid backbone biosynthesis: 11, 8
- Arginine and proline metabolism: 10, 7
- Nicotinate and nicotinamide metabolism: 10, 6
- Riboflavin metabolism: 9, 5
- Glycine, serine and threonine metabolism: 9, 6
- Histidine metabolism: 9, 0
- Phenylalanine, tyrosine and tryptophan biosynthesis: 8, 0
- Peptidoglycan biosynthesis: 7, 3
- Thiamine metabolism: 7, 7
- Pyruvate metabolism: 7, 8
- One carbon pool by folate: 7, 4
- Galactose metabolism: 7, 12
- Valine, leucine and isoleucine degradation: 7, 1
- Streptomycin biosynthesis: 6, 7
- Cysteine and methionine metabolism: 6, 3
- Fatty acid elongation: 6, 1
- Fructose and mannose metabolism: 6, 7
- Glyoxylate and dicarboxylate metabolism: 6, 5
- Lysine biosynthesis: 5, 0
- beta-Alanine metabolism: 5, 0
- Starch and sucrose metabolism: 4, 4
- Methane metabolism: 4, 4
- Glycerolipid metabolism: 4, 9
- Inorganic Ion Transport and Metabolism: 4, 9
- Benzoate degradation: 4, 2
- Alternate Carbon Metabolism: 3, 10
- Propanoate metabolism: 3, 7
- Carbon fixation in photosynthetic organisms: 3, 4
- D-Glutamine and D-glutamate metabolism: 3, 3
- Cofactor and Prosthetic Group Biosynthesis: 3, 4
- D-Arginine and D-ornithine metabolism: 3, 0
- Tryptophan metabolism: 3, 0
- Tyrosine metabolism: 3, 0
- Vitamin B6 metabolism: 2, 1
- Taurine and hypotaurine metabolism: 2, 3
- Transport, Vacuolar: 2, 1
- Inositol phosphate metabolism: 2, 1
- Oxidative Phosphorylation: 2, 2
- Synthesis and degradation of ketone bodies: 2, 1
- Butanoate metabolism: 2, 1
- superpathway of chorismate metabolism: 2, 1
- Citric Acid Cycle: 2, 1
- Glutathione metabolism: 2, 1
- D-Alanine metabolism: 2, 1
- Transport, extracellular: 2, 1
- Valine, leucine and isoleucine biosynthesis: 2, 0
- Phenylalanine metabolism: 2, 0
- Ascorbate and aldarate metabolism: 2, 0
- Valine, leucine, and isoleucine metabolism: 2, 0
- S-adenosyl-L-methionine cycle I: 1, 1
- (aminomethyl)phosphonate degradation: 1, 1
- Purine and Pyrimidine Biosynthesis: 1, 1
- Fatty Acid Degradation: 1, 1
- poly(ribitol phosphate) wall teichoic acid biosynthesis I (B. subtilis): 1, 2
- glycerol degradation I: 1, 2
- superpathway of phospholipid biosynthesis I (bacteria): 1, 2
- Peptidoglycan Metabolism: 1, 1
- Lipoic acid metabolism: 1, 1
- Lysine degradation: 1, 0
- Nitrogen metabolism: 1, 1
- rubber biosynthesis: 1, 1
- glycerol degradation V: 1, 3
- heterolactic fermentation: 1, 3
- ATP biosynthesis: 1, 5
- Carbohydrates and related molecules: 1, 6
- Citrate cycle (TCA cycle): 1, 1
- superpathway of methylglyoxal degradation: 1, 1
- acetoin degradation: 1, 4
- enterobacterial common antigen biosynthesis: 1, 1
- aerobic respiration I (cytochrome c): 1, 1
- 1,2-propanediol biosynthesis from lactate (engineered): 1, 1
- Carbon fixation pathways in prokaryotes: 1, 1
- Nucleotide Metabolism: 1, 1
- superpathway of histidine, purine, and pyrimidine biosynthesis: 1, 1
- Transport, Outer Membrane Porin: 1, 1
- sedoheptulose bisphosphate bypass: 1, 1
- pentose phosphate pathway (oxidative branch) I: 1, 1
- Transport, periplasmatic: 1, 12
- Xylene degradation: 1, 1
- Fatty acid synthesis: 1, 0
- trehalose biosynthesis I: 1, 0
- L-isoleucine degradation I: 1, 0
- Cofactor Metabolism: 1, 0
- Teichoic acid biosynthesis: 1, 0
- Threonine and Lysine Metabolism: 1, 0
- L-lysine biosynthesis I: 1, 0
- Sulfur metabolism: 1, 0
- Aminobenzoate degradation: 1, 0

Biomass reaction GramPositiveBiomass auto biomass: 41.2914 ATP + 0.00793966 NAD + 0.00793966 NADP + 0.00793966 CoA + 0.00793966 FAD + 0.00793966 Pyridoxal phosphate + 0.00793966 S-Adenosyl-L-methionine + 0.261005 L-Glutamate + 0.00793966 Heme + 0.00793966 Mn2+ + 0.409331 Glycine + 0.00793966 Zn2+ + 0.267561 L-Alanine + 0.0424026 GTP + 0.323695 L-Lysine + 0.148326 L-Aspartate + 0.00793966 GSH + 0.00793966 Sulfate + 0.193398 L-Arginine + 0.0261242 CTP + 0.261005 L-Glutamine + 0.216753 L-Serine + 0.00793966 TPP + 0.00793966 Cu2+ + 0.113498 L-Methionine + 0.0282247 UTP + 0.00793966 Ca2+ + 0.0544956 L-Tryptophan + 0.176189 L-Phenylalanine + 41.257 H+ + 0.11104 L-Tyrosine + 0.056954 L-Cysteine + 0.00793966 Tetrahydrofolate + 0.00793966 Cl- + 0.34746 L-Leucine + 0.015561 dATP + 0.00793966 Putrescine + 0.0819482 L-Histidine + 0.161028 L-Proline + 0.148326 L-Asparagine + 0.00793966 Co2+ + 0.307716 L-Valine + 0.186842 L-Threonine + 0.00793966 Calomide + 0.00793966 10-Formyltetrahydrofolate + 0.00793966 K+ + 0.00793966 Riboflavin + 0.0113146 dGTP + 0.00793966 Mg + 0.00793966 Spermidine + 0.270429 L-Isoleucine + 0.00793966 5-Methyltetrahydrofolate + 0.0113146 dCTP + 0.015561 TTP + 0.00793966 Siroheme + 0.00180606 Bactoprenyl diphosphate + 0.00793966 Fe2+ + 0.00793966 fe3 + 0.00180606 tcam + 0.00793966 ACP + 0.00793966 2-Demethylmenaquinone 8 + 0.00793966 Menaquinone 8 + 0.00858713 phosphatidylethanolamine dioctadecanoyl + 0.00858713 Phosphatidylglycerol dioctadecanoyl + 0.00793966 Ubiquinone-8 + 0.00180606 Peptidoglycan polymer (n subunits) + 0.00180606 glycerol teichoic acid (n=45), linked, unsubstituted + 0.00180606 glycerol teichoic acid (n=45), linked, D-ala substituted + 0.00180606 glycerol teichoic acid (n=45), linked, glucose substituted + 0.00858713 Diisoheptadecanoylphosphatidylethanolamine + 0.00858713 Dianteisoheptadecanoylphosphatidylethanolamine + 0.00858713 Diisoheptadecanoylphosphatidylglycerol + 0.00858713 Dianteisoheptadecanoylphosphatidylglycerol + 0.00180606 Stearoyllipoteichoic acid (n=24), linked, unsubstituted + 0.00180606 Isoheptadecanoyllipoteichoic acid (n=24), linked, unsubstituted + 0.00180606 Anteisoheptadecanoyllipoteichoic acid (n=24), linked, unsubstituted + 0.00180606 Stearoyllipoteichoic acid (n=24), linked, glucose substituted + 0.00180606 Isoheptadecanoyllipoteichoic acid (n=24), linked, glucose substituted + 0.00180606 Anteisoheptadecanoyllipoteichoic acid (n=24), linked, glucose substituted + 0.00180606 Stearoyllipoteichoic acid (n=24), linked, N-acetyl-D-glucosamine + 0.00180606 Isoheptadecanoyllipoteichoic acid (n=24), linked, N-acetyl-D-glucosamine + 0.00180606 Anteisoheptadecanoyllipoteichoic acid (n=24), linked, N-acetyl-D-glucosamine + 0.00180606 Stearoyllipoteichoic acid (n=24), linked, D-alanine substituted + 0.00180606 Isoheptadecanoyllipoteichoic acid (n=24), linked, D-alanine substituted + 0.00180606 Anteisoheptadecanoyllipoteichoic acid (n=24), linked, D-alanine substituted + 0.00858713 Stearoylcardiolipin (B. subtilis) + 0.00858713 Isoheptadecanoylcardiolipin (B. subtilis) + 0.00858713 Anteisoheptadecanoylcardiolipin (B. subtilis) + Protein biosynthesis + DNA replication + RNA transcription => 45.354 H2O + 41.257 ADP + 41.2491 Phosphate + 0.184897 PPi + 0.00793966 Dimethylbenzimidazole + 0.00793966 Cobinamide + Biomass + 0.00793966 apo-ACP + 0.00722423 Peptidoglycan polymer (n-1 subunits)